FOLATE-SYN-GS1 in Isoalcanivorax pacificus
Subsystem of Alcanivorax-pacificus (paromita98/RECONSTRUCTION-OF-GENOME-SCALE-METABOLIC-MODEL), a genome-scale metabolic model of Isoalcanivorax pacificus. It holds 21 reactions and 4 genes.

reaction | equation | compartment | EC | gene rule | PMID
GTP 7,8-8,9-dihydrolase | H2O + GTP → 2 H+ + Formate + 7,8-Dihydroneopterin 3'-triphosphate | cytosol | 3.5.4.16 | NZ_CP004387_1_2434365_2434919 | -
formamidopyrimidine nucleoside triphosphate amidohydrolase | H2O + Formamidopyrimidine nucleoside triphosphate ⇌ H+ + Formate + 2,5-Diaminopyrimidine nucleoside triphosphate | cytosol | 3.5.4.16 | NZ_CP004387_1_2434365_2434919 | -
2,5-Diaminopyrimidine nucleoside triphosphate mutase | 2,5-Diaminopyrimidine nucleoside triphosphate ⇌ 2,5-Diamino-6-(5'-triphosphoryl-3',4'-trihydroxy-2'-oxopentyl)- amino-4-oxopyrimidine | cytosol | 3.5.4.16 | NZ_CP004387_1_2434365_2434919 | -
2-Amino-4-hydroxy-6-(erythro-1,2,3-trihydroxypropyl) dihydropteridine triphosphate hydrolase | 2,5-Diamino-6-(5'-triphosphoryl-3',4'-trihydroxy-2'-oxopentyl)- amino-4-oxopyrimidine → H2O + 7,8-Dihydroneopterin 3'-triphosphate | cytosol | 3.5.4.16 | NZ_CP004387_1_2434365_2434919 | -
2-Amino-4-hydroxy-6-(erythro-1,2,3-trihydroxypropyl) dihydropteridine triphosphate phosphohydrolase (alkaline optimum) | 3 H2O + 7,8-Dihydroneopterin 3'-triphosphate → 3 Phosphate + 2 H+ + Dihydroneopterin | cytosol | 3.1.3.1 | - | -
2-amino-4-hydroxy-6-(D-erythro-1,2,3-trihydroxypropyl)-7,8-dihydropteridine glycolaldehyde-lyase | Dihydroneopterin → Glycolaldehyde + 6-hydroxymethyl dihydropterin | cytosol | 4.1.2.25 | - | -
2-amino-4-hydroxy-6-hydroxymethyl-7,8-dihydropteridine:4-aminobenzoate 2-amino-4-hydroxydihydropteridine-6-methenyltransferase | ABEE + 6-hydroxymethyl dihydropterin → H2O + Dihydropteroate | cytosol | 2.5.1.15 | NZ_CP004387_1_816266_815454 | -
7,8-dihydropteroate:L-glutamate ligase (ADP-forming) | ATP + L-Glutamate + Dihydropteroate → Phosphate + H+ + ADP + Dihydrofolate | cytosol | 6.3.2.12 | NZ_CP004387_1_1838630_1839826 | -
5,6,7,8-Tetrahydrofolate:NAD+ oxidoreductase | NAD + Tetrahydrofolate ⇌ H+ + NADH + Dihydrofolate | cytosol | 1.5.1.3, 1.5.1.4 | NZ_CP004387_1_239474_240655 | -
5,6,7,8-Tetrahydrofolate:NADP+ oxidoreductase | NADP + Tetrahydrofolate ⇌ H+ + NADPH + Dihydrofolate | cytosol | 1.5.1.3, 1.5.1.4 | NZ_CP004387_1_239474_240655 | -
Dihydrofolate:NAD+ oxidoreductase | NAD + Dihydrofolate ⇌ H+ + NADH + Folate | cytosol | 1.5.1.3, 1.5.1.4 | NZ_CP004387_1_239474_240655 | -
Dihydrofolate:NADP+ oxidoreductase | H+ + NADPH + Folate → NADP + Dihydrofolate | cytosol | 1.5.1.3, 1.5.1.4 | NZ_CP004387_1_239474_240655 | -
5,6,7,8-tetrahydrofolate:NADP+ oxidoreductase | 2 H+ + 2 NADPH + Folate → 2 NADP + Tetrahydrofolate | cytosol | 1.5.1.3, 1.5.1.4 | NZ_CP004387_1_239474_240655 | -
5,6,7,8-Tetrahydrofolate:NAD+ oxidoreductase | 2 H+ + 2 NADH + Folate → 2 NAD + Tetrahydrofolate | cytosol | 1.5.1.3, 1.5.1.4 | NZ_CP004387_1_239474_240655 | -
GTP 8,9-hydrolase | H2O + GTP → H+ + Formamidopyrimidine nucleoside triphosphate | cytosol | 3.5.4.16 | NZ_CP004387_1_2434365_2434919 | -
Glycerone phosphate phosphohydrolase (alkaline optimum) | H2O + Glycerone-phosphate → Phosphate + Glycerone | cytosol | 3.1.3.1 | - | -
10-Formyltetrahydrofolate:L-glutamate ligase (ADP-forming) | ATP + L-Glutamate + 10-Formyltetrahydrofolate → Phosphate + H+ + ADP + 10-Formyl-THF-L-glutamate | cytosol | 6.3.2.12 | NZ_CP004387_1_1838630_1839826 | -
thiamin monophosphate phosphohydrolase | H2O + Thiamine phosphate → Phosphate + Thiamin | cytosol | 3.1.3.1 | - | -
4-Nitrophenyl phosphate phosphohydrolase | H2O + 4-Nitrophenyl phosphate → Phosphate + PNP | cytosol | 3.1.3.1 | - | -
2-amino-4-hydroxy-6-hydroxymethyl-7,8-dihydropteridine-diphosphate:4-aminobenzoate 2-amino-4-hydroxydihydropteridine-6-methenyltransferase | ABEE + 2-Amino-4-hydroxy-6-hydroxymethyl-7-8-dihydropteridinediphosphate → PPi + H+ + Dihydropteroate | cytosol | 2.5.1.15 | NZ_CP004387_1_816266_815454 | -
alkaline phosphatase | H2O + ethylphosphate → Phosphate + Ethanol | cytosol | 3.1.3.1 | - | -

Genes: NZ_CP004387_1_2434365_2434919, NZ_CP004387_1_239474_240655, NZ_CP004387_1_1838630_1839826, NZ_CP004387_1_816266_815454